Pathway: Carbon fixation in photosynthetic organisms - Amycolatopsis mediterranei U32
KEGG pathway amd00710
Organism: Amycolatopsis mediterranei U32 (Prokaryotes > Bacteria > Actinomycetota > Amycolatopsis)
Derived from the reference map by orthology, which does not show that the pathway is active here.
Class: Metabolism > Energy metabolism

Reductive pentose phosphate cycle (Calvin cycle) (module M00165, partly present)
(1) CO2 + D-Ribulose 1,5-bisphosphate => 3-Phospho-D-glycerate. Reaction R00024. No gene is listed for this step.
(2) 3-Phospho-D-glycerate => 3-Phospho-D-glyceroyl phosphate. ATP + 3-Phospho-D-glycerate <=> ADP + 3-Phospho-D-glyceroyl phosphate (R01512, EC 2.7.2.3). Catalysed by phosphoglycerate kinase: pgk (AMED_2799).
(3) 3-Phospho-D-glyceroyl phosphate => D-Glyceraldehyde 3-phosphate. D-Glyceraldehyde 3-phosphate + Orthophosphate + NAD+ <=> 3-Phospho-D-glyceroyl phosphate + NADH + H+ (R01061, EC 1.2.1.12). Catalysed by glyceraldehyde 3-phosphate dehydrogenase (phosphorylating): gapA (AMED_2798).
(4) D-Glyceraldehyde 3-phosphate <=> Glycerone phosphate (R01015, EC 5.3.1.1). Catalysed by triosephosphate isomerase (TIM): tpiA (AMED_2800).
(5) D-Glyceraldehyde 3-phosphate + Glycerone phosphate => D-Fructose 1,6-bisphosphate. D-Fructose 1,6-bisphosphate <=> Glycerone phosphate + D-Glyceraldehyde 3-phosphate (R01068, EC 4.1.2.13). Catalysed by fructose-bisphosphate aldolase, class II: fbaA (AMED_3923), fbaA (AMED_9110).
(6) D-Fructose 1,6-bisphosphate => D-Fructose 6-phosphate. D-Fructose 1,6-bisphosphate + H2O <=> D-Fructose 6-phosphate + Orthophosphate (R00762, EC 3.1.3.11). Catalysed by fructose-1,6-bisphosphatase II: glpX (AMED_8059).
(7) D-Fructose 6-phosphate + D-Glyceraldehyde 3-phosphate <=> D-Erythrose 4-phosphate + D-Xylulose 5-phosphate (R01067, EC 2.2.1.1). Catalysed by transketolase: AMED_0651, AMED_0652, AMED_2262, tktA (AMED_2809).
(8) D-Erythrose 4-phosphate + Glycerone phosphate => Sedoheptulose 1,7-bisphosphate. Sedoheptulose 1,7-bisphosphate <=> Glycerone phosphate + D-Erythrose 4-phosphate (R01829, EC 4.1.2.13). Catalysed by fructose-bisphosphate aldolase, class II: fbaA.
(9) From the product of step 7: D-Erythrose 4-phosphate + D-Fructose 6-phosphate => Sedoheptulose 7-phosphate + D-Glyceraldehyde 3-phosphate. Sedoheptulose 7-phosphate + D-Glyceraldehyde 3-phosphate <=> D-Erythrose 4-phosphate + D-Fructose 6-phosphate (R08575, EC 2.2.1.2). Catalysed by transaldolase: talA (AMED_2808).
(10) From the product of step 8: Sedoheptulose 1,7-bisphosphate => Sedoheptulose 7-phosphate. Reaction R01845. No gene is listed for this step.
(11) Sedoheptulose 7-phosphate + D-Glyceraldehyde 3-phosphate <=> D-Ribose 5-phosphate + D-Xylulose 5-phosphate (R01641, EC 2.2.1.1). Catalysed by transketolase: AMED_0651, AMED_0652, AMED_2262, tktA.
(12) D-Ribose 5-phosphate <=> D-Ribulose 5-phosphate (R01056, EC 5.3.1.6). Catalysed by ribose 5-phosphate isomerase B: rpiB (AMED_6811).
(13) From the product of step 11: D-Xylulose 5-phosphate => D-Ribulose 5-phosphate. D-Ribulose 5-phosphate <=> D-Xylulose 5-phosphate (R01529, EC 5.1.3.1). Catalysed by ribulose-phosphate 3-epimerase: rpe (AMED_2771).
(14) D-Ribulose 5-phosphate => D-Ribulose 1,5-bisphosphate. Reaction R01523. No gene is listed for this step.

Further reactions
- Oxaloacetate => (S)-Malate. (S)-Malate + NAD+ <=> Oxaloacetate + NADH + H+ (R00342, EC 1.1.1.37). Catalysed by malate dehydrogenase: mdh (AMED_4640).

Compounds on the reference map, across all species
H2O; CO2; Pyruvate; Oxaloacetate; L-Alanine; L-Aspartate; Phosphoenolpyruvate; D-Fructose 6-phosphate; Glycerone phosphate; D-Ribose 5-phosphate; D-Glyceraldehyde 3-phosphate; (S)-Malate; 3-Phospho-D-glycerate; D-Ribulose 5-phosphate; D-Xylulose 5-phosphate; 3-Phospho-D-glyceroyl phosphate; D-Erythrose 4-phosphate; D-Fructose 1,6-bisphosphate; Sedoheptulose 1,7-bisphosphate; D-Ribulose 1,5-bisphosphate; Sedoheptulose 7-phosphate

Related pathways
- Glycolysis / Gluconeogenesis; Phenylalanine, tyrosine and tryptophan biosynthesis; Glyoxylate and dicarboxylate metabolism; Other carbon fixation pathways
